One subsystem of 1316254.3 (emmamglass/Bacterial_Pathogens_GENRE_Database), a genome-scale metabolic model of Veillonella parvula HSIVP1: 12 reactions and 12 genes.
The model file names no subsystems; reactions are grouped by the subsystem or pathway that their identifiers have in BiGG, VMH, KEGG or MetaCyc, so a group may be only a fragment of its pathway.
The model names genes by KEGG entries, such as vpr:Vpar_1382. These are probably homologs, not this organism's own genes.

1. Imidazole acetaldehyde:NAD+ oxidoreductase, EC 1.2.1.3
   Imidazole acetaldehyde + H2O + NAD <-> 4-Imidazoleacetate + NADH + 2 H+  (cytosol)
   Genes: vpr:Vpar_1382

2. Phosphoribosyladenosine Triphosphate:Pyrophosphate Phosphoribosyltransferase, EC 2.4.2.17
   ATP + PRPP -> Phosphoribosyl-ATP + PPi + H+  (cytosol)
   Genes: vpr:Vpar_0125

3. Phosphoribosyl-Atp Pyrophosphatase, EC 3.6.1.31
   H2O + Phosphoribosyl-ATP -> PPi + 2 H+ + Phosphoribosyl-AMP  (cytosol)
   Genes: vpr:Vpar_0131

4. 1-(5-phospho-D-ribosyl)-AMP 1,6-hydrolase, EC 3.5.4.19
   Phosphoribosyl-AMP + H2O <-> phosphoribosylformiminoaicar-phosphate  (cytosol)
   Genes: vpr:Vpar_0130

5. 1-(5-Phosphoribosyl)-5-[(5-Phosphoribosylamino)Methylideneamino]Imidazole-4-Carboxamide Ketol-Isomerase, EC 5.3.1.16
   phosphoribosylformiminoaicar-phosphate <-> phosphoribulosylformimino-AICAR-phosphate  (cytosol)
   Genes: vpr:Vpar_0128

6. GLUTAMIDOTRANS-RXN, EC 2.4.2.-, 4.1.3.-, 4.3.2.10
   L-Glutamine + phosphoribulosylformimino-AICAR-phosphate -> L-Glutamate + H+ + D-erythro-imidazol-glycerol-phosphate + AICAR  (cytosol)
   Genes: vpr:Vpar_0129 or vpr:Vpar_0133

7. 5-Amino-2-oxopentanoate:2-oxoglutarate aminotransferase, EC 2.6.1.9
   L-Glutamate + imidazole acetol-phosphate <-> 2-Oxoglutarate + L-histidinol-phosphate  (cytosol)
   Genes: vpr:Vpar_0132

8. HISTIDPHOS-RXN, EC 3.1.3.15
   L-histidinol-phosphate + H2O -> Phosphate + L-Histidinol  (cytosol)
   Genes: vpr:Vpar_0123

9. Histidinol dehydrogenase, EC 1.1.1.23
   L-Histidinol + NAD <-> NADH + H+ + L-Histidinal  (cytosol)
   Genes: vpr:Vpar_0126

10. Histidinal dehydrogenase, EC 1.1.1.23
   L-Histidinal + H2O + NAD <-> L-Histidine + NADH + 2 H+  (cytosol)
   Genes: vpr:Vpar_0126

11. 5-Formiminotetrahydrofolate:L-glutamate N-formiminotransferase, EC 2.1.2.5
   5-Formiminotetrahydrofolate + L-Glutamate <-> N-Formimino-L-glutamate + Tetrahydrofolate  (cytosol)
   Genes: mgin:FRZ54_10445

12. D-erythro-1-(Imidazol-4-yl)glycerol 3-phosphate hydro-lyase, EC 4.2.1.19
   D-erythro-imidazol-glycerol-phosphate -> imidazole acetol-phosphate + H2O  (cytosol)
   Genes: vpr:Vpar_0127

Subsystem: Histidine metabolism